# Biosynthesis of cofactors - Saccharomonospora viridis (part 2 of 2)
KEGG pathway svi01240
Organism: Saccharomonospora viridis (Prokaryotes > Bacteria > Actinomycetota > Saccharomonospora)
The steps and any description are KEGG's general ones. This genome's genes are matched to them by orthology.

## Thiamine biosynthesis, prokaryotes, AIR (+ DXP/glycine) => TMP/TPP (module M00895, partly present)
(9) Thiamin monophosphate => Thiamin diphosphate. ATP + Thiamin monophosphate <=> ADP + Thiamin diphosphate (R00617, EC 2.7.4.16). Catalysed by thiamine-monophosphate kinase: Svir_09190.

## De novo pyrimidine biosynthesis, glutamine (+ PRPP) => UMP (module M00051, partly present)
(1) L-Glutamine => Carbamoyl phosphate. 2 ATP + L-Glutamine + HCO3- + H2O <=> 2 ADP + Orthophosphate + L-Glutamate + Carbamoyl phosphate (R00575, EC 6.3.5.5). Catalysed by carbamoyl-phosphate synthase large subunit: Svir_15590; carbamoyl-phosphate synthase small subunit: Svir_15580.
(2) Carbamoyl phosphate => N-Carbamoyl-L-aspartate. Carbamoyl phosphate + L-Aspartate <=> Orthophosphate + N-Carbamoyl-L-aspartate (R01397, EC 2.1.3.2). Catalysed by aspartate carbamoyltransferase catalytic subunit: Svir_15550.
(3) N-Carbamoyl-L-aspartate => (S)-Dihydroorotate. (S)-Dihydroorotate + H2O <=> N-Carbamoyl-L-aspartate (R01993, EC 3.5.2.3). Catalysed by dihydroorotase: Svir_15560.
(4) (S)-Dihydroorotate => Orotate. (S)-Dihydroorotate + Quinone <=> Orotate + Hydroquinone (R01868, EC 1.3.5.2). Catalysed by dihydroorotate dehydrogenase: Svir_25100.
(5) Orotate + 5-Phospho-alpha-D-ribose 1-diphosphate => Orotidine 5'-phosphate. Orotidine 5'-phosphate + Diphosphate <=> Orotate + 5-Phospho-alpha-D-ribose 1-diphosphate (R01870, EC 2.4.2.10). Catalysed by orotate phosphoribosyltransferase: Svir_38490.
(6) Orotidine 5'-phosphate => UMP. Orotidine 5'-phosphate <=> UMP + CO2 (R00965, EC 4.1.1.23). Catalysed by orotidine-5'-phosphate decarboxylase: Svir_15600.

## Menaquinone biosynthesis, chorismate (+ polyprenyl-PP) => menaquinol (module M00116, partly present)
(1) Chorismate <=> Isochorismate. Reaction R01717. No gene is listed for this step.
(2) Isochorismate => 2-Succinyl-5-enolpyruvyl-6-hydroxy-3-cyclohexene-1-carboxylate. Isochorismate + 2-Oxoglutarate <=> 2-Succinyl-5-enolpyruvyl-6-hydroxy-3-cyclohexene-1-carboxylate + CO2 (R08165, EC 2.2.1.9). Catalysed by 2-succinyl-5-enolpyruvyl-6-hydroxy-3-cyclohexene-1-carboxylate synthase: Svir_03110.
(3) 2-Succinyl-5-enolpyruvyl-6-hydroxy-3-cyclohexene-1-carboxylate => (1R,6R)-6-Hydroxy-2-succinylcyclohexa-2,4-diene-1-carboxylate. Reaction R08166. No gene is listed for this step.
(4) (1R,6R)-6-Hydroxy-2-succinylcyclohexa-2,4-diene-1-carboxylate => 2-Succinylbenzoate. 2-Succinylbenzoate + H2O <=> (1R,6R)-6-Hydroxy-2-succinylcyclohexa-2,4-diene-1-carboxylate (R04031, EC 4.2.1.113). Catalysed by o-succinylbenzoate synthase: Svir_25190.
(5) 2-Succinylbenzoate => 2-Succinylbenzoyl-CoA. ATP + 2-Succinylbenzoate + CoA <=> AMP + Diphosphate + 2-Succinylbenzoyl-CoA (R04030, EC 6.2.1.26). Catalysed by o-succinylbenzoate---CoA ligase: Svir_03040.
(6) 2-Succinylbenzoyl-CoA => 1,4-Dihydroxy-2-naphthoyl-CoA. 2-Succinylbenzoyl-CoA <=> 1,4-Dihydroxy-2-naphthoyl-CoA + H2O (R07263, EC 4.1.3.36). Catalysed by naphthoate synthase: Svir_03100.
(7) 1,4-Dihydroxy-2-naphthoyl-CoA => 1,4-Dihydroxy-2-naphthoate. Reaction R07262. No gene is listed for this step.
(8) 1,4-Dihydroxy-2-naphthoate + all-trans-Polyprenyl diphosphate => Demethylmenaquinol. all-trans-Polyprenyl diphosphate + 1,4-Dihydroxy-2-naphthoate <=> Demethylmenaquinol + Diphosphate + CO2 (R10757, EC 2.5.1.74). Catalysed by 1,4-dihydroxy-2-naphthoate polyprenyltransferase: Svir_03030.
(9) Demethylmenaquinol => Menaquinol. Demethylmenaquinol + S-Adenosyl-L-methionine <=> Menaquinol + S-Adenosyl-L-homocysteine (R09736, EC 2.1.1.163). Catalysed by demethylmenaquinone methyltransferase / 2-methoxy-6-polyprenyl-1,4-benzoquinol methylase: Svir_03140.

## Pimeloyl-ACP biosynthesis, BioC-BioH pathway, malonyl-ACP => pimeloyl-ACP (module M00572, partly present)
(1) Malonyl-[acyl-carrier protein] => Malonyl-[acp] methyl ester. Reaction R09543. No gene is listed for this step.
(2) Malonyl-[acp] methyl ester => 3-Ketoglutaryl-[acp] methyl ester. Malonyl-[acp] methyl ester + Malonyl-[acyl-carrier protein] <=> 3-Ketoglutaryl-[acp] methyl ester + CO2 + Acyl-carrier protein (R10115, EC 2.3.1.179). Catalysed by 3-oxoacyl-[acyl-carrier-protein] synthase II: Svir_10260, Svir_29780, Svir_37040.
(3) 3-Ketoglutaryl-[acp] methyl ester => 3-Hydroxyglutaryl-[acp] methyl ester. 3-Ketoglutaryl-[acp] methyl ester + NADPH + H+ <=> 3-Hydroxyglutaryl-[acp] methyl ester + NADP+ (R10116, EC 1.1.1.100). Catalysed by 3-oxoacyl-[acyl-carrier protein] reductase: Svir_16790, Svir_18690, Svir_29820, Svir_35250, Svir_38950.
(4) 3-Hydroxyglutaryl-[acp] methyl ester => Enoylglutaryl-[acp] methyl ester. 3-Hydroxyglutaryl-[acp] methyl ester <=> Enoylglutaryl-[acp] methyl ester + H2O (R10117, EC 4.2.1.59). Catalysed by 3-hydroxyacyl-[acyl-carrier-protein] dehydratase: Svir_29800.
(5) Enoylglutaryl-[acp] methyl ester => Glutaryl-[acp] methyl ester. Reaction R10118. No gene is listed for this step.
(6) Glutaryl-[acp] methyl ester => 3-Ketopimeloyl-[acp] methyl ester. Glutaryl-[acp] methyl ester + Malonyl-[acyl-carrier protein] <=> 3-Ketopimeloyl-[acp] methyl ester + CO2 + Acyl-carrier protein (R10119, EC 2.3.1.179). Catalysed by 3-oxoacyl-[acyl-carrier-protein] synthase II: Svir_10260, Svir_29780, Svir_37040.
(7) 3-Ketopimeloyl-[acp] methyl ester => 3-Hydroxypimeloyl-[acp] methyl ester. 3-Ketopimeloyl-[acp] methyl ester + NADPH + H+ <=> 3-Hydroxypimeloyl-[acp] methyl ester + NADP+ (R10120, EC 1.1.1.100). Catalysed by 3-oxoacyl-[acyl-carrier protein] reductase: Svir_16790, Svir_18690, Svir_29820, Svir_35250, Svir_38950.
(8) 3-Hydroxypimeloyl-[acp] methyl ester => Enoylpimeloyl-[acp] methyl ester. 3-Hydroxypimeloyl-[acp] methyl ester <=> Enoylpimeloyl-[acp] methyl ester + H2O (R10121, EC 4.2.1.59). Catalysed by 3-hydroxyacyl-[acyl-carrier-protein] dehydratase: Svir_29800.
(9) Enoylpimeloyl-[acp] methyl ester => Pimeloyl-[acyl-carrier protein] methyl ester. Reaction R10122. No gene is listed for this step.
(10) Pimeloyl-[acyl-carrier protein] methyl ester => Pimeloyl-[acyl-carrier protein]. Reaction R09725. No gene is listed for this step.

## NAD biosynthesis, tryptophan => quinolinate => NAD (module M00912, partly present)
(1) L-Tryptophan => L-Formylkynurenine. L-Tryptophan + Oxygen <=> L-Formylkynurenine (R00678, EC 1.13.11.11). Catalysed by tryptophan 2,3-dioxygenase: Svir_18450.
(2) L-Formylkynurenine => L-Kynurenine. L-Formylkynurenine + H2O <=> Formate + L-Kynurenine (R01959, EC 3.5.1.9). Catalysed by arylformamidase: Svir_18460.
(3) L-Kynurenine => 3-Hydroxy-L-kynurenine. Reaction R01960. No gene is listed for this step.
(4) 3-Hydroxy-L-kynurenine => 3-Hydroxyanthranilate. Reaction R02668. No gene is listed for this step.
(5) 3-Hydroxyanthranilate => 2-Amino-3-carboxymuconate semialdehyde. Reaction R02665. No gene is listed for this step.
(6) 2-Amino-3-carboxymuconate semialdehyde => Quinolinate. Quinolinate + H2O <=> 2-Amino-3-carboxymuconate semialdehyde (R04293). Non-enzymatic.
(7) Quinolinate => Nicotinate D-ribonucleotide. Reaction R03348 (Svir_10850), as in step 3 of module M00115.
(8) Nicotinate D-ribonucleotide => Deamino-NAD+. Reaction R03005 (Svir_12540), as in step 4 of module M00115.
(9) Deamino-NAD+ => NAD+. Reaction R00257 (Svir_07390), as in step 5 of module M00115.

## Pantothenate biosynthesis, valine/L-aspartate => pantothenate (module M00119, partly present)
(1) L-Valine <=> 3-Methyl-2-oxobutanoic acid. L-Valine + 2-Oxoglutarate <=> 3-Methyl-2-oxobutanoic acid + L-Glutamate (R01214, EC 2.6.1.42). Catalysed by branched-chain amino acid aminotransferase: Svir_10560.
(2) 3-Methyl-2-oxobutanoic acid => 2-Dehydropantoate. 5,10-Methylenetetrahydrofolate + 3-Methyl-2-oxobutanoic acid + H2O <=> Tetrahydrofolate + 2-Dehydropantoate (R01226, EC 2.1.2.11). Catalysed by 3-methyl-2-oxobutanoate hydroxymethyltransferase: Svir_07360.
(3) 2-Dehydropantoate => (R)-Pantoate. Reaction R02472. No gene is listed for this step.
(4) New starting compound: L-Aspartate => beta-Alanine. L-Aspartate <=> beta-Alanine + CO2 (R00489, EC 4.1.1.11). Catalysed by aspartate 1-decarboxylase: Svir_35540.
(5) (R)-Pantoate + beta-Alanine => Pantothenate. ATP + (R)-Pantoate + beta-Alanine <=> AMP + Diphosphate + Pantothenate (R02473, EC 6.3.2.1). Catalysed by pantoate--beta-alanine ligase: Svir_35550.

## C1-unit interconversion, prokaryotes (module M00140, partly present)
(1) Tetrahydrofolate => 5,10-Methylenetetrahydrofolate. 5,10-Methylenetetrahydrofolate + Glycine + H2O <=> Tetrahydrofolate + L-Serine (R00945, EC 2.1.2.1). Catalysed by glycine hydroxymethyltransferase: Svir_13350, Svir_18800.
(2) 5,10-Methylenetetrahydrofolate <=> 5,10-Methenyltetrahydrofolate. 5,10-Methylenetetrahydrofolate + NADP+ <=> 5,10-Methenyltetrahydrofolate + NADPH (R01220, EC 1.5.1.5). Catalysed by methylenetetrahydrofolate dehydrogenase (NADP+) / methenyltetrahydrofolate cyclohydrolase: Svir_05000, Svir_11680.
(3) 5,10-Methenyltetrahydrofolate <=> 10-Formyltetrahydrofolate. 5,10-Methenyltetrahydrofolate + H2O <=> 10-Formyltetrahydrofolate + H+ (R01655, EC 3.5.4.9). Catalysed by methylenetetrahydrofolate dehydrogenase (NADP+) / methenyltetrahydrofolate cyclohydrolase: Svir_05000, Svir_11680.
(4) 10-Formyltetrahydrofolate => Tetrahydrofolate. Reaction R00943. No gene is listed for this step.

## Further reactions
- Cobalt-sirohydrochlorin => Cobalt-factor III. Cobalt-sirohydrochlorin + S-Adenosyl-L-methionine <=> Cobalt-factor III + S-Adenosyl-L-homocysteine (R05808, EC 2.1.1.151). Catalysed by precorrin-2 C20-methyltransferase / precorrin-3B C17-methyltransferase: Svir_17670.
- Cobalt-precorrin 4 => Cobalt-precorrin 5A. Cobalt-precorrin 4 + S-Adenosyl-L-methionine <=> Cobalt-precorrin 5A + S-Adenosyl-L-homocysteine (R05810, EC 2.1.1.271). Catalysed by precorrin-4/cobalt-precorrin-4 C11-methyltransferase: Svir_17680.
- Cobalt-precorrin 6 => Cobalt-dihydro-precorrin 6. Cobalt-precorrin 6 + NADH + H+ <=> Cobalt-dihydro-precorrin 6 + NAD+ (R05812, EC 1.3.1.106). Catalysed by precorrin-6A/cobalt-precorrin-6A reductase: Svir_17710.
- Cobalt-dihydro-precorrin 6 => Cobalt-precorrin 7. Cobalt-dihydro-precorrin 6 + S-Adenosyl-L-methionine <=> Cobalt-precorrin 7 + S-Adenosyl-L-homocysteine + CO2 (R07774, EC 2.1.1.196). Catalysed by precorrin-6B C5,15-methyltransferase / cobalt-precorrin-6B C5,C15-methyltransferase: Svir_17690.
- Cobalt-precorrin 7 => Cobalt-precorrin 8. Cobalt-precorrin 7 + S-Adenosyl-L-methionine <=> Cobalt-precorrin 8 + S-Adenosyl-L-homocysteine (R07775, EC 2.1.1.289). Catalysed by precorrin-6B C5,15-methyltransferase / cobalt-precorrin-6B C5,C15-methyltransferase: Svir_17690.
- Cobalt-precorrin 8 <=> Cobyrinate (R05814, EC 5.4.99.60). Catalysed by precorrin-8X/cobalt-precorrin-8 methylmutase: Svir_17660.
- Cobyrinate => Cob(II)yrinate a,c diamide. Cobyrinate + 2 L-Glutamine + 2 ATP + 2 H2O <=> Cob(II)yrinate a,c diamide + 2 L-Glutamate + 2 ADP + 2 Orthophosphate (R05815, EC 6.3.5.11). Catalysed by cobyrinic acid a,c-diamide synthase: Svir_08510, Svir_17740.
- 2-Polyprenyl-6-hydroxyphenol => 2-Polyprenyl-6-methoxyphenol. 2-Polyprenyl-6-hydroxyphenol + S-Adenosyl-L-methionine <=> 2-Polyprenyl-6-methoxyphenol + S-Adenosyl-L-homocysteine (R08769, EC 2.1.1.222). Catalysed by 2-polyprenyl-6-hydroxyphenyl methylase / 3-demethylubiquinone-9 3-methyltransferase: Svir_20390.
- 2-Methoxy-6-all-trans-polyprenyl-1,4-benzoquinol => 5-Methoxy-2-methyl-3-(all-trans-polyprenyl)benzene-1,4-diol. S-Adenosyl-L-methionine + 2-Methoxy-6-all-trans-polyprenyl-1,4-benzoquinol <=> S-Adenosyl-L-homocysteine + 5-Methoxy-2-methyl-3-(all-trans-polyprenyl)benzene-1,4-diol (R09737, EC 2.1.1.201). Catalysed by demethylmenaquinone methyltransferase / 2-methoxy-6-polyprenyl-1,4-benzoquinol methylase: Svir_03140.
- 3-Demethylubiquinol => Ubiquinol. S-Adenosyl-L-methionine + 3-Demethylubiquinol <=> S-Adenosyl-L-homocysteine + Ubiquinol (R12657, EC 2.1.1.64). Catalysed by 2-polyprenyl-6-hydroxyphenyl methylase / 3-demethylubiquinone-9 3-methyltransferase: Svir_20390.
- D-Fructose 6-phosphate => D-Mannose 6-phosphate. D-Mannose 6-phosphate <=> D-Fructose 6-phosphate (R00772, EC 5.3.1.8). Catalysed by mannose-6-phosphate isomerase: Svir_28540, Svir_30990.
- D-Mannose 1-phosphate => GDP-mannose. GTP + D-Mannose 1-phosphate <=> Diphosphate + GDP-mannose (R00885, EC 2.7.7.13). Catalysed by mannose-1-phosphate guanylyltransferase: Svir_06180.
- 7,8-Dihydroneopterin => 6-(Hydroxymethyl)-7,8-dihydropterin. 7,8-Dihydroneopterin <=> Glycolaldehyde + 6-(Hydroxymethyl)-7,8-dihydropterin (R03504, EC 4.1.2.25). Catalysed by 7,8-dihydroneopterin aldolase/epimerase/oxygenase: Svir_35620.
- 6-(Hydroxymethyl)-7,8-dihydropterin => Dihydropteroate. 6-(Hydroxymethyl)-7,8-dihydropterin + 4-Aminobenzoate <=> Dihydropteroate + H2O (R03066, EC 2.5.1.15). Catalysed by dihydropteroate synthase: Svir_11500, Svir_11700, Svir_35630.
- 6-Hydroxymethyl-7,8-dihydropterin diphosphate => Dihydropteroate. 6-Hydroxymethyl-7,8-dihydropterin diphosphate + 4-Aminobenzoate <=> Diphosphate + Dihydropteroate (R03067, EC 2.5.1.15). Catalysed by dihydropteroate synthase: Svir_11500, Svir_11700, Svir_35630.
- Dihydropteroate => Dihydrofolate. ATP + Dihydropteroate + L-Glutamate <=> ADP + Orthophosphate + Dihydrofolate (R02237, EC 6.3.2.12, 6.3.2.17). Catalysed by dihydrofolate synthase / folylpolyglutamate synthase: Svir_12370.
- D-Glucose 1-phosphate => UDP-glucose. UTP + D-Glucose 1-phosphate <=> Diphosphate + UDP-glucose (R00289, EC 2.7.7.9). Catalysed by UTP--glucose-1-phosphate uridylyltransferase: Svir_32670.
- UDP-glucose => UDP-glucuronate. UDP-glucose + H2O + 2 NAD+ <=> UDP-glucuronate + 2 NADH + 2 H+ (R00286, EC 1.1.1.22). Catalysed by UDPglucose 6-dehydrogenase: Svir_11200.
- 2-Oxo-3-hydroxy-4-phosphobutanoate <=> O-Phospho-4-hydroxy-L-threonine. O-Phospho-4-hydroxy-L-threonine + 2-Oxoglutarate <=> 2-Oxo-3-hydroxy-4-phosphobutanoate + L-Glutamate (R05085, EC 2.6.1.52). Catalysed by phosphoserine aminotransferase: Svir_33860.
- Pyridoxine phosphate => Pyridoxal phosphate. Pyridoxine phosphate + Oxygen <=> Hydrogen peroxide + Pyridoxal phosphate (R00278, EC 1.4.3.5). Catalysed by pyridoxamine 5'-phosphate oxidase: Svir_33810.
- (2S)-2-Phospholactate => (2S)-Lactyl-2-diphospho-5'-guanosine. (2S)-2-Phospholactate + GTP <=> (2S)-Lactyl-2-diphospho-5'-guanosine + Diphosphate (R09397, EC 2.7.7.68). Catalysed by 2-phospho-L-lactate/phosphoenolpyruvate guanylyltransferase: Svir_09110.
- (2S)-Lactyl-2-diphospho-5'-guanosine + 7,8-Didemethyl-8-hydroxy-5-deazariboflavin => Coenzyme F420-0. 7,8-Didemethyl-8-hydroxy-5-deazariboflavin + (2S)-Lactyl-2-diphospho-5'-guanosine <=> Coenzyme F420-0 + GMP (R09398, EC 2.7.8.28). Catalysed by LPPG:FO 2-phospho-L-lactate transferase: Svir_06240.
- GTP => (8S)-3',8-Cyclo-7,8-dihydroguanosine 5'-triphosphate. GTP + S-Adenosyl-L-methionine + Reduced acceptor <=> (8S)-3',8-Cyclo-7,8-dihydroguanosine 5'-triphosphate + 5'-Deoxyadenosine + L-Methionine + Acceptor (R09394, EC 4.1.99.22). Catalysed by GTP 3',8-cyclase: Svir_34160.
- (8S)-3',8-Cyclo-7,8-dihydroguanosine 5'-triphosphate => Precursor Z. (8S)-3',8-Cyclo-7,8-dihydroguanosine 5'-triphosphate + H2O <=> Precursor Z + Diphosphate (R11372, EC 4.6.1.17). Catalysed by cyclic pyranopterin monophosphate synthase: Svir_34200.
- Adenylated molybdopterin => Molybdoenzyme molybdenum cofactor. Adenylated molybdopterin + Molybdate <=> Molybdoenzyme molybdenum cofactor + AMP + H2O (R09735, EC 2.10.1.1). Catalysed by molybdopterin molybdotransferase: Svir_32660, Svir_34480.
- 3-Aminopropanal => beta-Alanine. 3-Aminopropanal + NAD+ + H2O <=> beta-Alanine + NADH + H+ (R00904, EC 1.2.1.3). Catalysed by aldehyde dehydrogenase (NAD+): Svir_05500, Svir_17840.
- 8-Amino-7-(carboxyamino)nonanoate => Dethiobiotin. 8-Amino-7-(carboxyamino)nonanoate + ATP <=> Dethiobiotin + ADP + Orthophosphate (R12934, EC 6.3.3.3). Catalysed by dethiobiotin synthetase: Svir_10780.
- L-Glutamate => gamma-L-Glutamyl-L-cysteine. ATP + L-Glutamate + L-Cysteine <=> ADP + Orthophosphate + gamma-L-Glutamyl-L-cysteine (R00894, EC 6.3.2.2). Catalysed by glutamate---cysteine ligase: Svir_22470.
- D-Ribose 5-phosphate + D-Glyceraldehyde 3-phosphate + L-Glutamine => Pyridoxal phosphate. D-Ribose 5-phosphate + D-Glyceraldehyde 3-phosphate + L-Glutamine <=> Pyridoxal phosphate + L-Glutamate + 3 H2O + Orthophosphate (R10089, EC 4.3.3.6). Catalysed by pyridoxal 5'-phosphate synthase pdxS subunit: Svir_14990.
- 7,8-Dihydroneopterin 3'-triphosphate => 7,8-Dihydroneopterin. 7,8-Dihydroneopterin 3'-triphosphate + 3 H2O <=> 7,8-Dihydroneopterin + 3 Orthophosphate (R04620, EC 3.1.3.1). Catalysed by alkaline phosphatase D: Svir_20330.
- Chorismate => 4-Amino-4-deoxychorismate. Chorismate + L-Glutamine <=> 4-Amino-4-deoxychorismate + L-Glutamate (R01716, EC 2.6.1.85). Catalysed by para-aminobenzoate synthetase component II: Svir_00350; para-aminobenzoate synthetase component I: Svir_32510.
- 4-Amino-4-deoxychorismate => 4-Aminobenzoate. 4-Amino-4-deoxychorismate <=> 4-Aminobenzoate + Pyruvate (R05553, EC 4.1.3.38). Catalysed by 4-amino-4-deoxychorismate lyase: Svir_37740.
- Heme => Heme O. Heme + H2O + trans,trans-Farnesyl diphosphate <=> Heme O + Diphosphate (R07411, EC 2.5.1.141). Catalysed by heme o synthase: Svir_15990.
- Heme O => Heme A. Heme O + H2O + 2 Acceptor <=> Heme A + 2 Reduced acceptor (R07412, EC 1.17.99.9). Catalysed by heme a synthase: Svir_16080.
- GTP => 7,8-Dihydroneopterin 3'-triphosphate. GTP + H2O <=> 7,8-Dihydroneopterin 3'-triphosphate + Formate (R00424, EC 3.5.4.16). Catalysed by GTP cyclohydrolase IA: Svir_35640.
- 4-Methyl-5-(2-phosphooxyethyl)thiazole + 4-Amino-5-hydroxymethyl-2-methylpyrimidine diphosphate => Thiamin monophosphate. 4-Amino-5-hydroxymethyl-2-methylpyrimidine diphosphate + 4-Methyl-5-(2-phosphooxyethyl)thiazole <=> Diphosphate + Thiamin monophosphate (R03223, EC 2.5.1.3). Catalysed by thiamine-phosphate pyrophosphorylase: Svir_34670.
- NAD+ => NADP+. ATP + NAD+ <=> ADP + NADP+ (R00104, EC 2.7.1.23). Catalysed by NAD+ kinase: Svir_25460.
- Tetrahydrofolate <=> THF-L-glutamate. ATP + Tetrahydrofolate + L-Glutamate <=> ADP + Orthophosphate + THF-L-glutamate (R00942, EC 6.3.2.17). Catalysed by dihydrofolate synthase / folylpolyglutamate synthase: Svir_12370.
- 4-Amino-5-hydroxymethyl-2-methylpyrimidine => 4-Amino-2-methyl-5-(phosphooxymethyl)pyrimidine. ATP + 4-Amino-5-hydroxymethyl-2-methylpyrimidine <=> ADP + 4-Amino-2-methyl-5-(phosphooxymethyl)pyrimidine (R03471, EC 2.7.1.49). Catalysed by hydroxymethylpyrimidine/phosphomethylpyrimidine kinase: Svir_34580, Svir_34590.
- Enzyme N6-(dihydrolipoyl)lysine <=> Enzyme N6-(lipoyl)lysine. Enzyme N6-(dihydrolipoyl)lysine + NAD+ <=> Enzyme N6-(lipoyl)lysine + NADH + H+ (R07618, EC 1.8.1.4). Catalysed by dihydrolipoyl dehydrogenase: Svir_10500, Svir_11020.
- L-Methionine => S-Adenosyl-L-methionine. Orthophosphate + Diphosphate + S-Adenosyl-L-methionine <=> ATP + L-Methionine + H2O (R00177, EC 2.5.1.6). Catalysed by S-adenosylmethionine synthetase: Svir_15650, Svir_27040.
- Nicotinamide => Nicotinate. Nicotinamide + H2O <=> Nicotinate + Ammonia (R01268, EC 3.5.1.19). Catalysed by nicotinamidase/pyrazinamidase: Svir_29250.
- Nicotinate => Nicotinate D-ribonucleotide. Nicotinate D-ribonucleotide + Diphosphate + ADP + Orthophosphate <=> Nicotinate + 5-Phospho-alpha-D-ribose 1-diphosphate + ATP + H2O + H+ (R01724, EC 6.3.4.21). Catalysed by nicotinate phosphoribosyltransferase: Svir_29240.
- Cob(I)alamin => Cobamide coenzyme. ATP + Cob(I)alamin <=> Triphosphate + Cobamide coenzyme (R01492, EC 2.5.1.17). Catalysed by cob(I)alamin adenosyltransferase: Svir_29520; cob(I)alamin adenosyltransferase: Svir_17750.
- 3-(4-Hydroxyphenyl)pyruvate => Homogentisate. 3-(4-Hydroxyphenyl)pyruvate + Oxygen <=> Homogentisate + CO2 (R02521, EC 1.13.11.27). Catalysed by 4-hydroxyphenylpyruvate dioxygenase: Svir_31830.
- L-Cysteine => [Enzyme]-S-sulfanylcysteine. [Enzyme]-cysteine + L-Cysteine <=> [Enzyme]-S-sulfanylcysteine + L-Alanine (R07460, EC 2.8.1.7). Catalysed by cysteine desulfurase: Svir_08620, Svir_21090.
- THF-polyglutamate <=> THF-polyglutamate. ATP + THF-polyglutamate(n) + L-Glutamate <=> ADP + Orthophosphate + THF-polyglutamate(n+1) (R04241, EC 6.3.2.17). Catalysed by dihydrofolate synthase / folylpolyglutamate synthase: Svir_12370.

## Other genes on the map
- Svir_35610: 2-amino-4-hydroxy-6-hydroxymethyldihydropteridine pyrophosphokinase [K00950; EC 2.7.6.3]

## Modules complete in this genome
- Adenine ribonucleotide biosynthesis, IMP => ADP,ATP (M00049)
- Pyrimidine ribonucleotide biosynthesis, UMP => UDP/UTP,CDP/CTP (M00052)
- NAD biosynthesis, aspartate => quinolinate => NAD (M00115)
- Coenzyme A biosynthesis, pantothenate => CoA (M00120)
- Cobalamin biosynthesis, cobyrinate a,c-diamide => cobalamin (M00122)
- Biotin biosynthesis, pimeloyl-ACP/CoA => biotin (M00123)
- Siroheme biosynthesis, glutamyl-tRNA => siroheme (M00846)
- Lipoic acid biosynthesis, plants and bacteria, octanoyl-ACP => dihydrolipoyl-E2/H (M00881)
- Heme biosynthesis, bacteria, glutamyl-tRNA => coproporphyrin III => heme (M00926)
